One subsystem of AGORA2 Staphylococcus aureus M1359, a genome-scale metabolic model of Staphylococcus aureus M1359, version 2.01: 13 reactions and 16 genes.

- N-acetylneuraminate => N-acetyl-D-mannosamine + Pyruvate in the cytosol. N-Acetylneuraminate lyase (EC 4.1.3.3), encoded by U7W_RS09680.
- N-acetyl-D-mannosamine + ATP => N-acetyl-D-mannosamine 6-phosphate(2-) + ADP + H+ in the cytosol. N-Acetyl-D-Mannosamine Kinase (EC 2.7.1.60), encoded by U7W_RS09685.
- N-acetyl-D-mannosamine 6-phosphate(2-) <=> N-acetyl-D-glucosamine 6-phosphate(2-) in the cytosol. N-acetylmannosamine 6-phosphate epimerase (EC 5.1.3.9), encoded by U7W_RS09695.
- N-acetyl-D-glucosamine 6-phosphate(2-) + H2O => Acetate + D-Glucosamine 6-phosphate in the cytosol. N-Acetylglucosamine-6-Phosphate Deacetylase (EC 3.5.1.25), encoded by U7W_RS11530.
- D-Glucosamine 6-phosphate + H2O => D-Fructose 6-phosphate + Ammonium in the cytosol. Glucosamine-6-Phosphate Deaminase (EC 3.5.99.6), encoded by U7W_RS10885.
- D-Fructose 6-phosphate + L-glutamine => D-Glucosamine 6-phosphate + L-glutamate in the cytosol. Glutamine-Fructose-6-Phosphate Transaminase (EC 2.6.1.16), encoded by 1158489.3.287.peg.
- H2O + UDP-N-acetyl-alpha-D-glucosamine(2-) <=> N-acetyl-D-mannosamine + H+ + UDP in the cytosol. UDP-N-acetyl-D-glucosamine 2-epimerase (Hydrolysis) (EC 3.2.1.183, 5.1.3.14, 5.1.3.7), encoded by U7W_RS08900 or U7W_RS08945 or U7W_RS05235.
- N-Acetyl-D-glucosamine 1-phosphate + H+ + UTP => Diphosphate + UDP-N-acetyl-alpha-D-glucosamine(2-) in the cytosol. UDP-N-Acetylglucosamine Diphosphorylase (EC 2.7.7.23), encoded by 1158489.3.1305_5_4.peg.
- UDP-N-acetyl-alpha-D-glucosamine(2-) <=> UDP-N-acetyl-D-mannosamine in the cytosol. UDP-N-acetylglucosamine 2-epimerase (EC 5.1.3.14), encoded by U7W_RS08900 or U7W_RS08945 or U7W_RS05235.
- UDP-N-acetyl-D-mannosamine + Undecaprenyl diphospho N-acetyl-glucosamine <=> N-Acetyl-beta-D-mannosaminyl-1,4-N-acetyl-D- glucosaminyldiphosphoundecaprenol + H+ + UDP in the cytosol. beta-1,4-N-acetylmannosaminyltransferase (EC 2.4.1.187), encoded by U7W_RS11210.
- H2O + 2 NAD+ + UDP-N-acetyl-D-mannosamine => 3 H+ + 2 NADH + UDP-N-acetyl-D-mannosaminouronate in the cytosol. UDP-N-acetyl-D-mannosamine oxidoreductase (EC 1.1.1.336), encoded by U7W_RS08940.
- UDP-N-acetyl-alpha-D-glucosamine(2-) <=> UDP-N-acetyl-D-galactosamine(2-) in the cytosol. UDP-N-Acetylglucosamine 4-Epimerase (EC 5.1.3.7), encoded by U7W_RS08760 or U7W_RS08935.
- Phosphoenolpyruvate + UDP-N-acetyl-alpha-D-glucosamine(2-) <=> phosphate + UDP-N-acetyl-3-O-(1-carboxyvinyl)-D-glucosamine in the cytosol. UDP-N-acetylglucosamine 1-carboxyvinyltransferase (EC 2.5.1.7), encoded by U7W_RS05300 or U7W_RS05180.

Genes: U7W_RS09680, U7W_RS11530, U7W_RS09695, U7W_RS09685, U7W_RS10885, 1158489.3.287.peg, U7W_RS11210, U7W_RS08940, U7W_RS08900, U7W_RS08945, U7W_RS05235, U7W_RS08760, U7W_RS08935, U7W_RS05300, U7W_RS05180, 1158489.3.1305_5_4.peg

Subsystem: Aminosugar metabolism